Pathway: Biosynthesis of cofactors - Methylomagnum ishizawai (part 1 of 2)
KEGG pathway misz01240
Organism: Methylomagnum ishizawai (Prokaryotes > Bacteria > other Gammaproteobacteria > Methylomagnum)
Genes are placed on KEGG's reference pathway by orthology. The organism may not use every step.
Class: Pathway map

## Heme biosynthesis, plants and bacteria, glutamate => heme (module M00121, complete in this genome)
1) L-Glutamate => L-Glutamyl-tRNA(Glu). tRNA(Glu) + L-Glutamate + ATP <=> L-Glutamyl-tRNA(Glu) + Diphosphate + AMP (R05578, EC 6.1.1.17, 6.1.1.24). Catalysed by glutamyl-tRNA synthetase: gltX (MishRS11D_14610); nondiscriminating glutamyl-tRNA synthetase: gltX2 (MishRS11D_11640).
2) L-Glutamyl-tRNA(Glu) => (S)-4-Amino-5-oxopentanoate. L-Glutamyl-tRNA(Glu) + NADPH + H+ <=> (S)-4-Amino-5-oxopentanoate + tRNA(Glu) + NADP+ (R04109, EC 1.2.1.70). Catalysed by glutamyl-tRNA reductase: hemA (MishRS11D_36890).
3) (S)-4-Amino-5-oxopentanoate => 5-Aminolevulinate. 5-Aminolevulinate <=> (S)-4-Amino-5-oxopentanoate (R02272, EC 5.4.3.8). Catalysed by glutamate-1-semialdehyde 2,1-aminomutase: hemL_1 (MishRS11D_24280), hemL_2 (MishRS11D_42620).
4) 5-Aminolevulinate => Porphobilinogen. 2 5-Aminolevulinate <=> Porphobilinogen + 2 H2O (R00036, EC 4.2.1.24). Catalysed by porphobilinogen synthase: hemB (MishRS11D_04960).
5) Porphobilinogen => Hydroxymethylbilane. 4 Porphobilinogen + H2O <=> Hydroxymethylbilane + 4 Ammonia (R00084, EC 2.5.1.61). Catalysed by hydroxymethylbilane synthase: hemC (MishRS11D_40410).
6) Hydroxymethylbilane => Uroporphyrinogen III. Hydroxymethylbilane <=> Uroporphyrinogen III + H2O (R03165, EC 4.2.1.75). Catalysed by uroporphyrinogen III methyltransferase / synthase: MishRS11D_40390.
7) Uroporphyrinogen III => Coproporphyrinogen III. Uroporphyrinogen III <=> Coproporphyrinogen III + 4 CO2 (R03197, EC 4.1.1.37). Catalysed by uroporphyrinogen decarboxylase: hemE (MishRS11D_36000).
8) Coproporphyrinogen III => Protoporphyrinogen IX. Coproporphyrinogen III + Oxygen <=> Protoporphyrinogen IX + 2 CO2 + 2 H2O (R03220, EC 1.3.3.3). Catalysed by coproporphyrinogen III oxidase: hemF (MishRS11D_04980). Alternatively: Coproporphyrinogen III + 2 S-Adenosyl-L-methionine <=> Protoporphyrinogen IX + 2 CO2 + 2 L-Methionine + 2 5'-Deoxyadenosine (R06895, EC 1.3.98.3). Catalysed by oxygen-independent coproporphyrinogen III oxidase: hemN (MishRS11D_40320).
9) Protoporphyrinogen IX => Protoporphyrin. Protoporphyrinogen IX + 3 Quinone <=> Protoporphyrin + 3 Hydroquinone (R09489, EC 1.3.5.3). Catalysed by menaquinone-dependent protoporphyrinogen oxidase: hemG (MishRS11D_01600). Alternatively: Protoporphyrinogen IX + 3 Acceptor <=> Protoporphyrin + 3 Reduced acceptor (R12605, EC 1.3.99.-). Catalysed by protoporphyrinogen IX oxidase: MishRS11D_11470.
10) Protoporphyrin => Heme. Protoporphyrin + Fe2+ <=> Heme + 2 H+ (R00310, EC 4.98.1.1). Catalysed by protoporphyrin/coproporphyrin ferrochelatase: hemH2 (MishRS11D_31220).

## Pimeloyl-ACP biosynthesis, BioC-BioH pathway, malonyl-ACP => pimeloyl-ACP (module M00572, complete in this genome)
1) Malonyl-[acyl-carrier protein] => Malonyl-[acp] methyl ester. S-Adenosyl-L-methionine + Malonyl-[acyl-carrier protein] <=> S-Adenosyl-L-homocysteine + Malonyl-[acp] methyl ester (R09543, EC 2.1.1.197). Catalysed by malonyl-CoA O-methyltransferase: bioC (MishRS11D_04710).
2) Malonyl-[acp] methyl ester => 3-Ketoglutaryl-[acp] methyl ester. Malonyl-[acp] methyl ester + Malonyl-[acyl-carrier protein] <=> 3-Ketoglutaryl-[acp] methyl ester + CO2 + Acyl-carrier protein (R10115, EC 2.3.1.179, 2.3.1.41). Catalysed by 3-oxoacyl-[acyl-carrier-protein] synthase I: fabF (MishRS11D_00310), fabB (MishRS11D_03930); 3-oxoacyl-[acyl-carrier-protein] synthase II: fabF1 (MishRS11D_17520).
3) 3-Ketoglutaryl-[acp] methyl ester => 3-Hydroxyglutaryl-[acp] methyl ester. 3-Ketoglutaryl-[acp] methyl ester + NADPH + H+ <=> 3-Hydroxyglutaryl-[acp] methyl ester + NADP+ (R10116, EC 1.1.1.100). Catalysed by 3-oxoacyl-[acyl-carrier protein] reductase: fabG_1 (MishRS11D_00280), fabG_2 (MishRS11D_17500).
4) 3-Hydroxyglutaryl-[acp] methyl ester => Enoylglutaryl-[acp] methyl ester. 3-Hydroxyglutaryl-[acp] methyl ester <=> Enoylglutaryl-[acp] methyl ester + H2O (R10117, EC 4.2.1.59). Catalysed by 3-hydroxyacyl-[acyl-carrier-protein] dehydratase: fabZ (MishRS11D_16240).
5) Enoylglutaryl-[acp] methyl ester => Glutaryl-[acp] methyl ester. Enoylglutaryl-[acp] methyl ester + NADPH + H+ <=> Glutaryl-[acp] methyl ester + NADP+ (R10118, EC 1.3.1.10). Catalysed by enoyl-[acyl-carrier protein] reductase I: MishRS11D_08180.
6) Glutaryl-[acp] methyl ester => 3-Ketopimeloyl-[acp] methyl ester. Glutaryl-[acp] methyl ester + Malonyl-[acyl-carrier protein] <=> 3-Ketopimeloyl-[acp] methyl ester + CO2 + Acyl-carrier protein (R10119, EC 2.3.1.179, 2.3.1.41). Catalysed by 3-oxoacyl-[acyl-carrier-protein] synthase I: fabF, fabB; 3-oxoacyl-[acyl-carrier-protein] synthase II: fabF1.
7) 3-Ketopimeloyl-[acp] methyl ester => 3-Hydroxypimeloyl-[acp] methyl ester. 3-Ketopimeloyl-[acp] methyl ester + NADPH + H+ <=> 3-Hydroxypimeloyl-[acp] methyl ester + NADP+ (R10120, EC 1.1.1.100). Catalysed by 3-oxoacyl-[acyl-carrier protein] reductase: fabG_1, fabG_2.
8) 3-Hydroxypimeloyl-[acp] methyl ester => Enoylpimeloyl-[acp] methyl ester. 3-Hydroxypimeloyl-[acp] methyl ester <=> Enoylpimeloyl-[acp] methyl ester + H2O (R10121, EC 4.2.1.59). Catalysed by 3-hydroxyacyl-[acyl-carrier-protein] dehydratase: fabZ.
9) Enoylpimeloyl-[acp] methyl ester => Pimeloyl-[acyl-carrier protein] methyl ester. Enoylpimeloyl-[acp] methyl ester + NADPH + H+ <=> Pimeloyl-[acyl-carrier protein] methyl ester + NADP+ (R10122, EC 1.3.1.10). Catalysed by enoyl-[acyl-carrier protein] reductase I: MishRS11D_08180.
10) Pimeloyl-[acyl-carrier protein] methyl ester => Pimeloyl-[acyl-carrier protein]. Pimeloyl-[acyl-carrier protein] methyl ester + H2O <=> Pimeloyl-[acyl-carrier protein] + Methanol (R09725, EC 3.1.1.85). Catalysed by pimeloyl-[acyl-carrier protein] methyl ester esterase: bioH (MishRS11D_04700).

## Siroheme biosynthesis, glutamyl-tRNA => siroheme (module M00846, complete in this genome)
1) L-Glutamyl-tRNA(Glu) => (S)-4-Amino-5-oxopentanoate. Reaction R04109 (hemA), as in step 2 of module M00121.
2) (S)-4-Amino-5-oxopentanoate => 5-Aminolevulinate. Reaction R02272 (hemL_1, hemL_2), as in step 3 of module M00121.
3) 5-Aminolevulinate => Porphobilinogen. Reaction R00036 (hemB), as in step 4 of module M00121.
4) Porphobilinogen => Hydroxymethylbilane. Reaction R00084 (hemC), as in step 5 of module M00121.
5) Hydroxymethylbilane => Uroporphyrinogen III. Reaction R03165 (MishRS11D_40390), as in step 6 of module M00121.
6) Uroporphyrinogen III => Precorrin 2. 2 S-Adenosyl-L-methionine + Uroporphyrinogen III <=> 2 S-Adenosyl-L-homocysteine + Precorrin 2 (R03194, EC 2.1.1.107). Catalysed by uroporphyrin-III C-methyltransferase / precorrin-2 dehydrogenase / sirohydrochlorin ferrochelatase: cysG (MishRS11D_14290); uroporphyrinogen III methyltransferase / synthase: MishRS11D_40390.
7) Precorrin 2 => Sirohydrochlorin. Precorrin 2 + NAD+ <=> Sirohydrochlorin + NADH + H+ (R03947, EC 1.3.1.76). Catalysed by uroporphyrin-III C-methyltransferase / precorrin-2 dehydrogenase / sirohydrochlorin ferrochelatase: cysG.
8) Sirohydrochlorin => Siroheme. Siroheme + 2 H+ <=> Fe2+ + Sirohydrochlorin (R02864, EC 4.99.1.4). Catalysed by uroporphyrin-III C-methyltransferase / precorrin-2 dehydrogenase / sirohydrochlorin ferrochelatase: cysG.

## Tetrahydrofolate biosynthesis, GTP => THF (module M00126, complete in this genome)
1) GTP => Formamidopyrimidine nucleoside triphosphate. GTP + H2O <=> Formamidopyrimidine nucleoside triphosphate (R00428, EC 3.5.4.16). Catalysed by GTP cyclohydrolase IA: folE2 (MishRS11D_31230).
2) Formamidopyrimidine nucleoside triphosphate => 2,5-Diaminopyrimidine nucleoside triphosphate. Formamidopyrimidine nucleoside triphosphate + H2O <=> 2,5-Diaminopyrimidine nucleoside triphosphate + Formate (R05046, EC 3.5.4.16). Catalysed by GTP cyclohydrolase IA: folE2.
3) 2,5-Diaminopyrimidine nucleoside triphosphate <=> 2,5-Diamino-6-(5'-triphosphoryl-3',4'-trihydroxy-2'-oxopentyl)-amino-4-oxopyrimidine (R05048, EC 3.5.4.16). Catalysed by GTP cyclohydrolase IA: folE2.
4) 2,5-Diamino-6-(5'-triphosphoryl-3',4'-trihydroxy-2'-oxopentyl)-amino-4-oxopyrimidine => 7,8-Dihydroneopterin 3'-triphosphate. 7,8-Dihydroneopterin 3'-triphosphate + H2O <=> 2,5-Diamino-6-(5'-triphosphoryl-3',4'-trihydroxy-2'-oxopentyl)-amino-4-oxopyrimidine (R04639, EC 3.5.4.16). Catalysed by GTP cyclohydrolase IA: folE2.
5) 7,8-Dihydroneopterin 3'-triphosphate => Dihydroneopterin phosphate. Reaction R04638. No gene is listed for this step.
6) Dihydroneopterin phosphate => 7,8-Dihydroneopterin. Reaction R04621. No gene is listed for this step.
  Alternative to steps 5-6: 7,8-Dihydroneopterin 3'-triphosphate => 7,8-Dihydroneopterin. 7,8-Dihydroneopterin 3'-triphosphate + 3 H2O <=> 7,8-Dihydroneopterin + 3 Orthophosphate (R04620, EC 3.1.3.1). Catalysed by alkaline phosphatase: MishRS11D_41480; alkaline phosphatase D: eddA (MishRS11D_06170).
7) 7,8-Dihydroneopterin => 6-(Hydroxymethyl)-7,8-dihydropterin. 7,8-Dihydroneopterin <=> Glycolaldehyde + 6-(Hydroxymethyl)-7,8-dihydropterin (R03504, EC 4.1.2.25). Catalysed by 7,8-dihydroneopterin aldolase/epimerase/oxygenase: folB (MishRS11D_37700).
8) 6-(Hydroxymethyl)-7,8-dihydropterin => 6-Hydroxymethyl-7,8-dihydropterin diphosphate. ATP + 6-(Hydroxymethyl)-7,8-dihydropterin <=> AMP + 6-Hydroxymethyl-7,8-dihydropterin diphosphate (R03503, EC 2.7.6.3). Catalysed by 2-amino-4-hydroxy-6-hydroxymethyldihydropteridine diphosphokinase: folK-2 (MishRS11D_37710), MishRS11D_41040.
9) From the product of step 7: 6-(Hydroxymethyl)-7,8-dihydropterin => Dihydropteroate. 6-(Hydroxymethyl)-7,8-dihydropterin + 4-Aminobenzoate <=> Dihydropteroate + H2O (R03066, EC 2.5.1.15). Catalysed by dihydropteroate synthase: MishRS11D_38500.
10) From the product of step 8: 6-Hydroxymethyl-7,8-dihydropterin diphosphate => Dihydropteroate. 6-Hydroxymethyl-7,8-dihydropterin diphosphate + 4-Aminobenzoate <=> Diphosphate + Dihydropteroate (R03067, EC 2.5.1.15). Catalysed by dihydropteroate synthase: MishRS11D_38500.
11) Dihydropteroate => Dihydrofolate. ATP + Dihydropteroate + L-Glutamate <=> ADP + Orthophosphate + Dihydrofolate (R02237, EC 6.3.2.12, 6.3.2.17). Catalysed by dihydrofolate synthase / folylpolyglutamate synthase: folC (MishRS11D_24000).
12) Dihydrofolate <=> Tetrahydrofolate. Tetrahydrofolate + NAD+ <=> Dihydrofolate + NADH + H+ (R00936, EC 1.5.1.3). Catalysed by dihydrofolate reductase: folA (MishRS11D_06650). Alternatively: Tetrahydrofolate + NADP+ <=> Dihydrofolate + NADPH + H+ (R00939, EC 1.5.1.3). Catalysed by dihydrofolate reductase: folA.

## Pyrimidine ribonucleotide biosynthesis, UMP => UDP/UTP,CDP/CTP (module M00052, complete in this genome)
1) UMP <=> UDP. ATP + UMP <=> ADP + UDP (R00158, EC 2.7.4.22). Catalysed by uridylate kinase: pyrH (MishRS11D_38290).
2) UDP <=> UTP. ATP + UDP <=> ADP + UTP (R00156, EC 2.7.4.6). Catalysed by nucleoside-diphosphate kinase: ndk (MishRS11D_03550).
3) UTP => CTP. ATP + UTP + Ammonia <=> ADP + Orthophosphate + CTP (R00571, EC 6.3.4.2). Catalysed by CTP synthase: pyrG (MishRS11D_13550). Alternatively: ATP + UTP + L-Glutamine + H2O <=> ADP + Orthophosphate + CTP + L-Glutamate (R00573, EC 6.3.4.2). Catalysed by CTP synthase: pyrG.
4) CTP <=> CDP. ATP + CDP <=> ADP + CTP (R00570, EC 2.7.4.6). Catalysed by nucleoside-diphosphate kinase: ndk.

## NAD biosynthesis, aspartate => quinolinate => NAD (module M00115, complete in this genome)
1) L-Aspartate => Iminoaspartate. L-Aspartate + Oxygen <=> Iminoaspartate + Hydrogen peroxide (R00481, EC 1.4.3.16). Catalysed by L-aspartate oxidase: nadB (MishRS11D_31560).
2) Iminoaspartate => Quinolinate. Quinolinate + 2 H2O + Orthophosphate <=> Iminoaspartate + Glycerone phosphate (R04292, EC 2.5.1.72). Catalysed by quinolinate synthase: nadA (MishRS11D_06150).
3) Quinolinate => Nicotinate D-ribonucleotide. Nicotinate D-ribonucleotide + Diphosphate + CO2 <=> Quinolinate + 5-Phospho-alpha-D-ribose 1-diphosphate (R03348, EC 2.4.2.19). Catalysed by nicotinate-nucleotide pyrophosphorylase (carboxylating): nadC (MishRS11D_40300).
4) Nicotinate D-ribonucleotide => Deamino-NAD+. ATP + Nicotinate D-ribonucleotide <=> Diphosphate + Deamino-NAD+ (R03005, EC 2.7.7.18). Catalysed by nicotinate-nucleotide adenylyltransferase: nadD (MishRS11D_37140).
5) Deamino-NAD+ => NAD+. ATP + Deamino-NAD+ + L-Glutamine + H2O <=> AMP + Diphosphate + NAD+ + L-Glutamate (R00257, EC 6.3.5.1). Catalysed by NAD+ synthase (glutamine-hydrolysing): nadE (MishRS11D_05550).

## Pantothenate biosynthesis, valine/L-aspartate => pantothenate (module M00119, complete in this genome)
1) L-Valine <=> 3-Methyl-2-oxobutanoic acid. L-Valine + 2-Oxoglutarate <=> 3-Methyl-2-oxobutanoic acid + L-Glutamate (R01214, EC 2.6.1.42). Catalysed by branched-chain amino acid aminotransferase: ilvE (MishRS11D_19560).
2) 3-Methyl-2-oxobutanoic acid => 2-Dehydropantoate. 5,10-Methylenetetrahydrofolate + 3-Methyl-2-oxobutanoic acid + H2O <=> Tetrahydrofolate + 2-Dehydropantoate (R01226, EC 2.1.2.11). Catalysed by 3-methyl-2-oxobutanoate hydroxymethyltransferase: panB (MishRS11D_41050).
3) 2-Dehydropantoate => (R)-Pantoate. (R)-Pantoate + NADP+ <=> 2-Dehydropantoate + NADPH + H+ (R02472, EC 1.1.1.169). Catalysed by 2-dehydropantoate 2-reductase: apbA (MishRS11D_13420).
4) New starting compound: L-Aspartate => beta-Alanine. L-Aspartate <=> beta-Alanine + CO2 (R00489, EC 4.1.1.11). Catalysed by aspartate 1-decarboxylase: panD (MishRS11D_38490).
5) (R)-Pantoate + beta-Alanine => Pantothenate. ATP + (R)-Pantoate + beta-Alanine <=> AMP + Diphosphate + Pantothenate (R02473, EC 6.3.2.1). Catalysed by pantoate--beta-alanine ligase: panC (MishRS11D_06580).

## Coenzyme A biosynthesis, pantothenate => CoA (module M00120, complete in this genome)
1) Pantothenate => D-4'-Phosphopantothenate. ATP + Pantothenate <=> ADP + D-4'-Phosphopantothenate (R03018, EC 2.7.1.33). Catalysed by type III pantothenate kinase: coaX (MishRS11D_22370).
2) D-4'-Phosphopantothenate => (R)-4'-Phosphopantothenoyl-L-cysteine. CTP + D-4'-Phosphopantothenate + L-Cysteine <=> CMP + Diphosphate + (R)-4'-Phosphopantothenoyl-L-cysteine (R04231, EC 6.3.2.5). Catalysed by phosphopantothenoylcysteine decarboxylase / phosphopantothenate---cysteine ligase: coaBC (MishRS11D_06940).
3) (R)-4'-Phosphopantothenoyl-L-cysteine => Pantetheine 4'-phosphate. (R)-4'-Phosphopantothenoyl-L-cysteine <=> Pantetheine 4'-phosphate + CO2 (R03269, EC 4.1.1.36). Catalysed by phosphopantothenoylcysteine decarboxylase / phosphopantothenate---cysteine ligase: coaBC.
4) Pantetheine 4'-phosphate => Dephospho-CoA. ATP + Pantetheine 4'-phosphate <=> Diphosphate + Dephospho-CoA (R03035, EC 2.7.7.3). Catalysed by pantetheine-phosphate adenylyltransferase: coaD (MishRS11D_35340).
5) Dephospho-CoA => CoA. ATP + Dephospho-CoA <=> ADP + CoA (R00130, EC 2.7.1.24). Catalysed by dephospho-CoA kinase: coaE (MishRS11D_18350).

## Biotin biosynthesis, pimeloyl-ACP/CoA => biotin (module M00123, complete in this genome)
1) Pimeloyl-[acyl-carrier protein] => 8-Amino-7-oxononanoate. Pimeloyl-[acyl-carrier protein] + L-Alanine <=> 8-Amino-7-oxononanoate + Acyl-carrier protein + CO2 (R10124, EC 2.3.1.47). Catalysed by 8-amino-7-oxononanoate synthase: bioF (MishRS11D_04690).
2) New starting compound: Pimeloyl-CoA => 8-Amino-7-oxononanoate. Pimeloyl-CoA + L-Alanine <=> 8-Amino-7-oxononanoate + CoA + CO2 (R03210, EC 2.3.1.47). Catalysed by 8-amino-7-oxononanoate synthase: bioF.
3) 8-Amino-7-oxononanoate => 7,8-Diaminononanoate. S-Adenosyl-L-methionine + 8-Amino-7-oxononanoate <=> S-Adenosyl-4-methylthio-2-oxobutanoate + 7,8-Diaminononanoate (R03231, EC 2.6.1.62). Catalysed by adenosylmethionine---8-amino-7-oxononanoate aminotransferase: bioA (MishRS11D_02010).
4) 7,8-Diaminononanoate => Dethiobiotin. ATP + 7,8-Diaminononanoate + CO2 <=> ADP + Orthophosphate + Dethiobiotin (R03182, EC 6.3.3.3). Catalysed by dethiobiotin synthetase: bioD (MishRS11D_04730).
5) Dethiobiotin => Biotin. Dethiobiotin + Sulfur donor + 2 S-Adenosyl-L-methionine + 2 e- + 2 H+ <=> Biotin + 2 L-Methionine + 2 5'-Deoxyadenosine (R01078, EC 2.8.1.6). Catalysed by biotin synthase: bioB (MishRS11D_04680).

## Molybdenum cofactor biosynthesis, GTP => molybdenum cofactor (module M00880, complete in this genome)
1) GTP => (8S)-3',8-Cyclo-7,8-dihydroguanosine 5'-triphosphate. GTP + S-Adenosyl-L-methionine + Reduced acceptor <=> (8S)-3',8-Cyclo-7,8-dihydroguanosine 5'-triphosphate + 5'-Deoxyadenosine + L-Methionine + Acceptor (R09394, EC 4.1.99.22). Catalysed by GTP 3',8-cyclase: moaA (MishRS11D_22710).
2) (8S)-3',8-Cyclo-7,8-dihydroguanosine 5'-triphosphate => Precursor Z. (8S)-3',8-Cyclo-7,8-dihydroguanosine 5'-triphosphate + H2O <=> Precursor Z + Diphosphate (R11372, EC 4.6.1.17). Catalysed by cyclic pyranopterin monophosphate synthase: moaC (MishRS11D_06670).
3) Precursor Z => Molybdopterin. Precursor Z + 2 Thiocarboxy-[sulfur-carrier protein] <=> Molybdopterin + 2 Sulfur-carrier protein (R09395, EC 2.8.1.12). Catalysed by molybdopterin synthase catalytic subunit: MishRS11D_40230.
4) Molybdopterin => Adenylated molybdopterin. ATP + Molybdopterin <=> Diphosphate + Adenylated molybdopterin (R09726, EC 2.7.7.75). Catalysed by molybdopterin adenylyltransferase: MishRS11D_23410.
5) Adenylated molybdopterin => Molybdoenzyme molybdenum cofactor. Adenylated molybdopterin + Molybdate <=> Molybdoenzyme molybdenum cofactor + AMP + H2O (R09735, EC 2.10.1.1). Catalysed by molybdopterin molybdotransferase: MishRS11D_34460.

## Adenine ribonucleotide biosynthesis, IMP => ADP,ATP (module M00049, complete in this genome)
1) IMP => N6-(1,2-Dicarboxyethyl)-AMP. GTP + IMP + L-Aspartate <=> GDP + Orthophosphate + N6-(1,2-Dicarboxyethyl)-AMP (R01135, EC 6.3.4.4). Catalysed by adenylosuccinate synthase: purA (MishRS11D_31840).
2) N6-(1,2-Dicarboxyethyl)-AMP => AMP. N6-(1,2-Dicarboxyethyl)-AMP <=> Fumarate + AMP (R01083, EC 4.3.2.2). Catalysed by adenylosuccinate lyase: purB (MishRS11D_22320).
3) AMP => ADP. ATP + AMP <=> 2 ADP (R00127, EC 2.7.4.3). Catalysed by adenylate kinase: adk (MishRS11D_31150).
4) ADP => ATP. ATP + NDP <=> ADP + Nucleoside triphosphate (R00331, EC 2.7.4.6). Catalysed by nucleoside-diphosphate kinase: ndk.

## C1-unit interconversion, prokaryotes (module M00140, complete in this genome)
1) Tetrahydrofolate => 5,10-Methylenetetrahydrofolate. 5,10-Methylenetetrahydrofolate + Glycine + H2O <=> Tetrahydrofolate + L-Serine (R00945, EC 2.1.2.1). Catalysed by glycine hydroxymethyltransferase: glyA2 (MishRS11D_11390), MishRS11D_46570.
2) 5,10-Methylenetetrahydrofolate <=> 5,10-Methenyltetrahydrofolate. 5,10-Methylenetetrahydrofolate + NADP+ <=> 5,10-Methenyltetrahydrofolate + NADPH (R01220, EC 1.5.1.5). Catalysed by methylenetetrahydrofolate/methylenetetrahydromethanopterin dehydrogenase (NADP+): mtdA (MishRS11D_20060).
3) 5,10-Methenyltetrahydrofolate <=> 10-Formyltetrahydrofolate. 5,10-Methenyltetrahydrofolate + H2O <=> 10-Formyltetrahydrofolate + H+ (R01655, EC 3.5.4.9). Catalysed by methenyltetrahydrofolate cyclohydrolase: fchA (MishRS11D_20050).
4) 10-Formyltetrahydrofolate => Tetrahydrofolate. Tetrahydrofolate + Formate + ATP <=> ADP + Orthophosphate + 10-Formyltetrahydrofolate (R00943, EC 6.3.4.3). Catalysed by formate--tetrahydrofolate ligase: fhs (MishRS11D_22210).

## Lipoic acid biosynthesis, plants and bacteria, octanoyl-ACP => dihydrolipoyl-E2/H (module M00881, complete in this genome)
1) Octanoyl-[acp] => [Lipoyl-carrier protein E2]-N6-octanoyl-L-lysine. Octanoyl-[acp] + Lipoyl-carrier protein E2 <=> [Lipoyl-carrier protein E2]-N6-octanoyl-L-lysine + Acyl-carrier protein (R12427, EC 2.3.1.181). Catalysed by lipoyl(octanoyl) transferase: lipB (MishRS11D_39990).
2) [Lipoyl-carrier protein E2]-N6-octanoyl-L-lysine => Enzyme N6-(dihydrolipoyl)lysine. [Lipoyl-carrier protein E2]-N6-octanoyl-L-lysine + [Fe-S] cluster scaffold protein carrying a [4Fe-4S]2+ cluster + 2 S-Adenosyl-L-methionine + 2 Reduced [2Fe-2S] ferredoxin + 8 H+ <=> Enzyme N6-(dihydrolipoyl)lysine + [Fe-S] cluster scaffold protein + 2 Hydrogen sulfide + 4 Fe2+ + 2 L-Methionine + 2 5'-Deoxyadenosine + 2 Oxidized [2Fe-2S] ferredoxin (R12423, EC 2.8.1.8). Catalysed by lipoyl synthase: lipA (MishRS11D_40000).
3) From the substrate of step 1: Octanoyl-[acp] => [Glycine cleavage system H]-N6-octanoyl-L-lysine. Octanoyl-[acp] + Glycine cleavage system H <=> [Glycine cleavage system H]-N6-octanoyl-L-lysine + Acyl-carrier protein (R12428, EC 2.3.1.181). Catalysed by lipoyl(octanoyl) transferase: lipB.
4) [Glycine cleavage system H]-N6-octanoyl-L-lysine => Dihydrolipoylprotein. [Glycine cleavage system H]-N6-octanoyl-L-lysine + [Fe-S] cluster scaffold protein carrying a [4Fe-4S]2+ cluster + 2 S-Adenosyl-L-methionine + 2 Reduced [2Fe-2S] ferredoxin + 8 H+ <=> Dihydrolipoylprotein + [Fe-S] cluster scaffold protein + 2 Hydrogen sulfide + 4 Fe2+ + 2 L-Methionine + 2 5'-Deoxyadenosine + 2 Oxidized [2Fe-2S] ferredoxin (R12424, EC 2.8.1.8). Catalysed by lipoyl synthase: lipA.
